One subsystem of Staphylococcus aureus subsp. aureus USA300 SEED model (ModelSEED/ProjectNotebooks), a genome-scale metabolic model of Staphylococcus aureus subsp. aureus USA300: 8 reactions and 5 genes.

1. Hexanoyl-CoA:acetyl-CoA C-acyltransferase, EC 2.3.1.16
   Acetyl-CoA + Hexanoyl-CoA <=> CoA + 3-Oxooctanoyl-CoA  (cytosol)
   Genes: (peg.1834) or (peg.640) or (peg.252)

2. Lauroyl-CoA:acetyl-CoA C-acyltransferase, EC 2.3.1.16
   Acetyl-CoA + Lauroyl-CoA <=> CoA + 3-Oxotetradecanoyl-CoA  (cytosol)
   Genes: (peg.1834) or (peg.640) or (peg.252)

3. Palmitate:CoA ligase (AMP-forming), EC 6.2.1.3
   ATP + CoA + H+ + Palmitate => PPi + AMP + Palmitoyl-CoA  (cytosol)
   Genes: (peg.1837) or (peg.639)

4. myristoyl-CoA:acetylCoA C-myristoyltransferase, EC 2.3.1.16
   Acetyl-CoA + Myristoyl-CoA <=> CoA + 3-Oxopalmitoyl-CoA  (cytosol)
   Genes: (peg.1834) or (peg.640) or (peg.252)

5. Acetyl-CoA:acetyl-CoA C-acetyltransferase, EC 2.3.1.9
   Acetyl-CoA + Butyryl-CoA <=> CoA + 3-Oxohexanoyl-CoA  (cytosol)
   Genes: (peg.1834) or (peg.640) or (peg.252)

6. Decanoyl-CoA:acetyl-CoA C-acyltransferase, EC 2.3.1.16
   Acetyl-CoA + Decanoyl-CoA <=> CoA + 3-Oxododecanoyl-CoA  (cytosol)
   Genes: (peg.1834) or (peg.640) or (peg.252)

7. Acetyl-CoA:acetyl-CoA C-acetyltransferase, EC 2.3.1.9
   2 Acetyl-CoA <=> CoA + Acetoacetyl-CoA  (cytosol)
   Genes: (peg.1834) or (peg.640) or (peg.252)

8. Octanoyl-CoA:acetyl-CoA C-acyltransferase, EC 2.3.1.16
   Acetyl-CoA + Octanoyl-CoA <=> CoA + 3-Oxodecanoyl-CoA  (cytosol)
   Genes: (peg.1834) or (peg.640) or (peg.252)

Subsystem: n-Phenylalkanoic acid degradation